# Biotin metabolism - Rickettsia massiliae AZT80
KEGG pathway rmi00780
Organism: Rickettsia massiliae AZT80 (Prokaryotes > Bacteria > Alphaproteobacteria > Rickettsia)
Genes are placed on KEGG's reference pathway by orthology. The organism may not use every step.
Class: Metabolism > Metabolism of cofactors and vitamins

Pimeloyl-ACP biosynthesis, BioC-BioH pathway, malonyl-ACP => pimeloyl-ACP (module M00572, partly present)
Step 1: Malonyl-[acyl-carrier protein] => Malonyl-[acp] methyl ester. Reaction R09543. No gene is listed for this step.
Step 2: Malonyl-[acp] methyl ester => 3-Ketoglutaryl-[acp] methyl ester. Malonyl-[acp] methyl ester + Malonyl-[acyl-carrier protein] <=> 3-Ketoglutaryl-[acp] methyl ester + CO2 + Acyl-carrier protein (R10115, EC 2.3.1.179). Catalysed by 3-oxoacyl-[acyl-carrier-protein] synthase II: RMB_01985.
Step 3: 3-Ketoglutaryl-[acp] methyl ester => 3-Hydroxyglutaryl-[acp] methyl ester. 3-Ketoglutaryl-[acp] methyl ester + NADPH + H+ <=> 3-Hydroxyglutaryl-[acp] methyl ester + NADP+ (R10116, EC 1.1.1.100). Catalysed by 3-oxoacyl-[acyl-carrier protein] reductase: fabG (RMB_01995).
Step 4: 3-Hydroxyglutaryl-[acp] methyl ester => Enoylglutaryl-[acp] methyl ester. 3-Hydroxyglutaryl-[acp] methyl ester <=> Enoylglutaryl-[acp] methyl ester + H2O (R10117, EC 4.2.1.59). Catalysed by 3-hydroxyacyl-[acyl-carrier-protein] dehydratase: fabZ (RMB_00780).
Step 5: Enoylglutaryl-[acp] methyl ester => Glutaryl-[acp] methyl ester. Enoylglutaryl-[acp] methyl ester + NADPH + H+ <=> Glutaryl-[acp] methyl ester + NADP+ (R10118, EC 1.3.1.10). Catalysed by enoyl-[acyl-carrier protein] reductase I: RMB_05565.
Step 6: Glutaryl-[acp] methyl ester => 3-Ketopimeloyl-[acp] methyl ester. Glutaryl-[acp] methyl ester + Malonyl-[acyl-carrier protein] <=> 3-Ketopimeloyl-[acp] methyl ester + CO2 + Acyl-carrier protein (R10119, EC 2.3.1.179). Catalysed by 3-oxoacyl-[acyl-carrier-protein] synthase II: RMB_01985.
Step 7: 3-Ketopimeloyl-[acp] methyl ester => 3-Hydroxypimeloyl-[acp] methyl ester. 3-Ketopimeloyl-[acp] methyl ester + NADPH + H+ <=> 3-Hydroxypimeloyl-[acp] methyl ester + NADP+ (R10120, EC 1.1.1.100). Catalysed by 3-oxoacyl-[acyl-carrier protein] reductase: fabG.
Step 8: 3-Hydroxypimeloyl-[acp] methyl ester => Enoylpimeloyl-[acp] methyl ester. 3-Hydroxypimeloyl-[acp] methyl ester <=> Enoylpimeloyl-[acp] methyl ester + H2O (R10121, EC 4.2.1.59). Catalysed by 3-hydroxyacyl-[acyl-carrier-protein] dehydratase: fabZ.
Step 9: Enoylpimeloyl-[acp] methyl ester => Pimeloyl-[acyl-carrier protein] methyl ester. Enoylpimeloyl-[acp] methyl ester + NADPH + H+ <=> Pimeloyl-[acyl-carrier protein] methyl ester + NADP+ (R10122, EC 1.3.1.10). Catalysed by enoyl-[acyl-carrier protein] reductase I: RMB_05565.
Step 10: Pimeloyl-[acyl-carrier protein] methyl ester => Pimeloyl-[acyl-carrier protein]. Reaction R09725. No gene is listed for this step.

Further reactions
  Biotin => Biotinyl-5'-AMP. ATP + Biotin <=> Diphosphate + Biotinyl-5'-AMP (R01074, EC 6.3.4.15). Catalysed by BirA family transcriptional regulator, biotin operon repressor / biotin---[acetyl-CoA-carboxylase] ligase: RMB_04585.
  Biotinyl-5'-AMP => Holo-[carboxylase]. Biotinyl-5'-AMP + Apo-[carboxylase] <=> AMP + Holo-[carboxylase] (R05145, EC 6.3.4.15). Catalysed by BirA family transcriptional regulator, biotin operon repressor / biotin---[acetyl-CoA-carboxylase] ligase: RMB_04585.
